A KEGG organism pathway
Organism: Chlamydia trachomatis L2/434/Bu(i) (Prokaryotes > Bacteria > Chlamydiota > Chlamydia)
Derived from the reference map by orthology, which does not show that the pathway is active here.
Only part of this genome's gene assignments is listed here.

[Genes]
* secA (CTLINITIAL_00370): preprotein translocase subunit SecA [K03070; EC 7.4.2.8]
* CTLINITIAL_02985: preprotein translocase subunit SecE [K03073]
* CTLINITIAL_03160: preprotein translocase subunit SecG [K03075]
* CTLINITIAL_04025: preprotein translocase subunit SecY [K03076]
* CTLINITIAL_01460: signal peptidase [K03100; EC 3.4.21.89]
* CTLINITIAL_03460: peptidase A8 [K03101; EC 3.4.23.36]
* CTLINITIAL_01485: signal recognition particle [K03106; EC 3.6.5.4]
* CTLINITIAL_01035: cell division protein FtsY [K03110]
* CTLINITIAL_00590: preprotein translocase subunit YajC [K03210]
* CTLINITIAL_02635: preprotein translocase subunit YidC [K03217]
* CTLINITIAL_03685: preprotein translocase subunit SecD [K12257]

The pathway described above: Protein export - Chlamydia trachomatis L2/434/Bu(i)
KEGG pathway ctli03060
Class: Genetic Information Processing > Folding, sorting and degradation
